# Phospholipid Biosynthesis CL(14:0/18:1(9Z)/14:0/19:0cycw7) (SMP0633938, PW674240)

Organism: Roseburia inulinivorans DSM 16841
Category: Metabolite Pathway / Metabolic
Propagated by homology from SMP0001063

## Reactions among these elements
1. PG(14:0/19:0cycw7) + PG(14:0/18:1(9Z)) => Glycerol + CL(14:0/18:1(9Z)/14:0/19:0cycw7); catalysed by cardiolipin synthase
2. LysoPA(14:0/0:0) + Oleoyl-CoA => Coenzyme A + PA(14:0/18:1(9Z)); catalysed by 1-Acyl-sn-glycerol-3-phosphate acyltransferase
3. PA(14:0/18:1(9Z)) + Hydrogen Ion + Cytidine triphosphate => Pyrophosphate + CDP-DG(14:0/18:1(9Z)); catalysed by Phosphatidate cytidylyltransferase
4. PS(14:0/18:1(9Z)) + Hydrogen Ion => PE(14:0/18:1(9Z)) + Carbon dioxide; catalysed by phosphatidylserine decarboxylase, Phosphatidylserine decarboxylase

## Proteins
Glycerol-3-phosphate dehydrogenase [NAD(P)+]; 1-acyl-sn-glycerol-3-phosphate acyltransferase; Phosphatidate cytidylyltransferase; CDP-diacylglycerol--glycerol-3-phosphate 3-phosphatidyltransferase; Reductase; Cardiolipin synthase; Pyruvate dehydrogenase

## Genes in the diagram
gpsA, spoIIAB, ROSEINA2194_02140, cdsA, ROSEINA2194_03459, psd, pgsA, queH, ROSEINA2194_01760, ROSEINA2194_00491

## Metabolites
acyl-[acp] ; a holo-[acyl-carrier protein]; Carbon dioxide; CDP-DG(14:0/18:1(9Z)); CDP-DG(14:0/19:0cycw7); CL(14:0/18:1(9Z)/14:0/19:0cycw7); Coenzyme A; Cytidine monophosphate; Cytidine triphosphate; Dihydroxyacetone phosphate; epoxyqueuosine; Ethanolamine; Glycerol; Glycerol 3-phosphate; Hydrogen Ion; L-Serine; LysoPA(14:0/0:0); NADP; NADPH; Oleoyl-CoA; PA(14:0/18:1(9Z)); PE(14:0/18:1(9Z)); PG(14:0/18:1(9Z)); PG(14:0/19:0cycw7); PGP(14:0/19:0cycw7); Phosphate; Protein; PS(14:0/18:1(9Z)); Pyrophosphate; Tetradecanoyl-CoA ; Water

## Summary
Phospholipids are membrane components in E. coli. The major phospholipids of E. coli are phosphatidylethanolamine, phosphatidylglycerol, and cardiolipin. All phospholipids contain sn-glycerol-3-phosphate esterified with fatty acids at the sn-1 and sn-2 positions. The reaction starts from a glycerone phosphate (dihydroxyacetone phosphate) produced in glycolysis. The glycerone phosphate is transformed into an sn-glycerol 3-phosphate (glycerol 3 phosphate) by NADPH-driven glycerol-3-phosphate dehydrogenase. sn-Glycerol 3-phosphate is transformed to a 1-acyl-sn-glycerol 3-phosphate (lysophosphatidic acid). This can be achieved by an sn-glycerol-3-phosphate acyltransferase that interacts either with a long-chain acyl-CoA or with an acyl-[acp]. The 1-acyl-sn-glycerol 3-phosphate is transformed into a 1,2-diacyl-sn-glycerol 3-phosphate (phosphatidic acid) through a 1-acylglycerol-3-phosphate O-acyltransferase. This compound is then converted into a CPD-diacylglycerol through a CTP phosphatidate cytididyltransferase. CPD-diacylglycerol can be transformed either into an L-1-phosphatidylserine or an L-1-phosphatidylglycerol-phosphate through a phosphatidylserine synthase or a phosphatidylglycerophosphate synthase, respectively. The L-1-phosphatidylserine transforms into L-1-phosphatidylethanolamine through a phosphatidylserine decarboxylase. On the other hand, L-1-phosphatidylglycerol-phosphate gets transformed into an L-1-phosphatidyl-glycerol through a phosphatidylglycerophosphatase. These 2 products combine to produce a cardiolipin and an ethanolamine. The L-1 phosphatidyl-glycerol can also interact with cardiolipin synthase resulting in a glycerol and a cardiolipin.